One subsystem of Aquifex_aeolicus_VF5_SEED_model (yw595/SEED), a genome-scale metabolic model of Aquifex aeolicus VF5: 8 reactions and 8 genes.

1. 5-Amino-2-oxopentanoate:2-oxoglutarate aminotransferase, EC 2.6.1.9
   2-Oxoglutarate + L-histidinol-phosphate <=> L-Glutamate + imidazole acetol-phosphate  (cytosol)
   Genes: peg.1441

2. L-Histidinol:NAD+ oxidoreductase, EC 1.1.1.23
   NAD + L-Histidinol <=> NADH + H+ + L-Histidinal  (cytosol)
   Genes: peg.552

3. L-Histidinal:NAD+ oxidoreductase, EC 1.1.1.23
   H2O + NAD + L-Histidinal <=> NADH + 2 H+ + L-Histidine  (cytosol)
   Genes: peg.552

4. 1-(5-Phospho-D-ribosyl)-ATP:pyrophosphate phosphoribosyl-transferase, EC 2.4.2.17
   ATP + PRPP => PPi + Phosphoribosyl-ATP  (cytosol)
   Genes: peg.1123 and peg.802

5. Phosphoribosyl-ATP pyrophosphohydrolase, EC 3.6.1.31
   H2O + Phosphoribosyl-ATP => PPi + Phosphoribosyl-AMP  (cytosol)
   Genes: peg.1364

6. 1-(5-phospho-D-ribosyl)-AMP 1,6-hydrolase, EC 3.5.4.19
   H2O + Phosphoribosyl-AMP <=> phosphoribosylformiminoaicar-phosphate  (cytosol)
   Genes: peg.1364

7. Imidazole-glycerol-3-phosphate synthase, EC 2.4.2.-, 4.1.3.-, 4.3.2.10
   L-Glutamine + phosphoribulosylformimino-AICAR-phosphate => L-Glutamate + H+ + D-erythro-imidazol-glycerol-phosphate + AICAR  (cytosol)
   Genes: peg.142 and peg.518

8. D-erythro-1-(Imidazol-4-yl)glycerol 3-phosphate hydro-lyase, EC 4.2.1.19
   D-erythro-imidazol-glycerol-phosphate => H2O + imidazole acetol-phosphate  (cytosol)
   Genes: peg.30

Genes: peg.1441, peg.552, peg.1123, peg.802, peg.1364, peg.30, peg.142, peg.518

Subsystem: Histidine Biosynthesis